Path2Models BMID000000142036: Butirosin and neomycin biosynthesis
Organism: Danio rerio
1 reaction and 4 genes.
The model assigns no subsystems; reactions are grouped by the KEGG pathway of their KEGG reaction, so a group may be only a fragment of its pathway. Arrows are two-way because the pipeline did not curate directions.

1. ATP:D-glucose 6-phosphotransferase (MNXR2720_i), EC 2.7.1.1, 2.7.1.2
   H(+) + beta-D-glucose 6-phosphate(2-) + ADP ⇌ ATP + D-glucopyranose  (intracellular)
   Genes: hk2 or hk2 or hkdc1 or hk2 or hk1 or gck